Exchange and demand reactions in an organism or community that the file does not name
Subsystem of iATCC19606 (hzauzqy/Exogenous-Nutrients), a genome-scale metabolic model of an organism or community that the file does not name. It holds 3 reactions.

Boundary reactions, extracellular, both ways: External Fe2+; External H2O; External L-Arabinose.